One subsystem of iAK692_autotrophy.xml (MEWorkbench/biocomponents), a genome-scale metabolic model of an organism or community that the file does not name: 2 reactions.

- alpha-ketoglutarate [cytosol] <=> alpha-ketoglutarate [extra_organism]. Alphaketotex, no gene assigned. Closed in the default model.
Boundary reactions, extra_organism, closed by default: alpha-ketoglutarate.

Subsystem: alpha-ketoglutarate exchange